BPE_RA11 (Devlin-Moyer/macaw), a genome-scale metabolic model of an organism or community that the file does not name: subsystems with one or two reactions (part 1 of 5)

L-serine degradation
1. L-serine dehydratase;L-serine deaminase;L-serine ammonia-lyase (RXN-15125)
   L-serine -> 2-aminoprop-2-enoate + H+ + H2O  (system)
   Genes: BP0798 or BP1258

roseoflavin biosynthesis
1. riboflavin kinase (RIBOFLAVINKIN-RXN), EC 2.7.1.26
   ATP + riboflavin -> ADP + FMN + H+  (system)
   Genes: BP1754

flavin biosynthesis IV (mammalian)
1. riboflavin kinase (RIBOFLAVINKIN-RXN), EC 2.7.1.26
   ATP + riboflavin -> ADP + FMN + H+  (system)
   Genes: BP1754
2. FAD synthetase;FMN adenylyltransferase (FADSYN-RXN), EC 2.7.7.2
   ATP + FMN + H+ -> FAD + diphosphate  (system)
   Genes: BP1754

5,6-dimethylbenzimidazole biosynthesis I (aerobic)
1. riboflavin kinase (RIBOFLAVINKIN-RXN), EC 2.7.1.26
   ATP + riboflavin -> ADP + FMN + H+  (system)
   Genes: BP1754

leukotriene biosynthesis
1. LTE4 dipeptidase;LTD4 dipeptidase 2 (RXN66-337), EC 3.4.13.19
   leukotriene-D4 + H2O -> leukotriene-E4 + glycine  (system)
   Genes: BP2519

CMP-8-amino-3,8-dideoxy-D-manno-octulosonate biosynthesis
1. 3-deoxy-8-phosphooctulonate synthase;3-deoxy-D-manno-octulosonate 8-phosphate synthase (KDO-8PSYNTH-RXN), EC 2.5.1.55
   D-arabinofuranose 5-phosphate + phosphoenolpyruvate + H2O -> 3-deoxy-D-manno-octulosonate 8-phosphate + phosphate  (system)
   Genes: BP2388
2. arabinose-5-phosphate isomerase;D-arabinose 5-phosphate isomerase (DARAB5PISOM-RXN), EC 5.3.1.13
   aldehydo-D-arabinose 5-phosphate <-> D-ribulose 5-phosphate  (system)
   Genes: BP0701

8-amino-7-oxononanoate biosynthesis III
1. pimeloyl-CoA synthetase;6-carboxyhexanoate-CoA ligase;6-carboxyhexanoate--CoA ligase (6-CARBOXYHEXANOATE--COA-LIGASE-RXN), EC 6.2.1.14
   ATP + CoA + pimelate -> AMP + pimeloyl-CoA + diphosphate  (system)
   Genes: BP0672 or BP1933
2. 8-amino-7-oxononanoate synthase (7KAPSYN-RXN), EC 2.3.1.47
   pimeloyl-CoA + L-alanine + H+ -> 8-amino-7-oxononanoate + CO2 + CoA  (system)
   Genes: BP2164

bile acid biosynthesis, neutral pathway
1. x racemase;alpha-methylacyl-CoA racemase;(25R)-3alpha,7alpha,12alpha-trihydroxy-5beta-cholestanoyl-CoA racemase (RXN-9797), EC 5.1.99.4
   (25S)-3alpha,7alpha,12alpha-trihydroxy-5beta-cholestanoyl-CoA <-> (25R)-3alpha,7alpha,12alpha-trihydroxy-5beta-cholestanoyl-CoA  (system)
   Genes: BP2096 or BP2941
2. alpha-methylacyl-CoA racemase;(25R)-3alpha,7alpha-dihydroxy-5beta-cholestanoyl-CoA racemase;x racemase (RXN-9845), EC 5.1.99.4
   (25S)-3alpha,7alpha-dihydroxy-5beta-cholestanoyl-CoA <-> (25R)-3alpha,7alpha-dihydroxy-5beta-cholestanoyl-CoA  (system)
   Genes: BP2096 or BP2941

diethylphosphate degradation
1. diethylphosphate phosphodiesterase (RXN-8747)
   diethylphosphate + H2O -> ethylphosphate + ethanol + H+  (system)
   Genes: BP0123

2-methylpropene degradation
1. (S)-3-hydroxybutyryl-CoA dehydrogenase;hydroxybutyryl-coA dehydrogenase;(S)-3-hydroxybutanoyl-CoA dehydrogeanse (RXN-11662), EC 1.1.1.35
   NAD+ + (S)-3-hydroxybutanoyl-CoA <-> acetoacetyl-CoA + NADH + H+  (system)
   Genes: BP0217
2. acetyl-CoA acetyltransferase;acetyl-CoA C-acetyltransferase;acetoacetyl-CoA beta-ketothiolase;acetoacetyl-CoA thiolase (ACETYL-COA-ACETYLTRANSFER-RXN), EC 2.3.1.9
   2 acetyl-CoA <-> acetoacetyl-CoA + CoA  (system)
   Genes: BP0422 or BP0447 or BP2059

L-ornithine degradation II (Stickland reaction)
1. ornithine aminotransferase;ornithine delta-aminotransferase;ornithine-delta-aminotransferase;ornithine delta-transaminase (ORNITHINE-GLU-AMINOTRANSFERASE-RXN), EC 2.6.1.13
   2-oxoglutarate + L-ornithine <-> L-glutamate + L-glutamate-5-semialdehyde  (system)
   Genes: BP0539 or BP3539
2. pyrroline-5-carboxylate reductase;PCA reductase (PYRROLINECARBREDUCT-RXN), EC 1.5.1.2
   (S)-1-pyrroline-5-carboxylate + NADH-P-OR-NOP + 2 H+ -> NAD(P)+ + L-proline  (system)
   Genes: BP1280

mandelate degradation I
1. (S)-2-hydroxy-2-phenylacetate:acceptor 2-oxidoreductase (MANDELATE-DEHYDROGENASE-RXN), EC 1.1.99.31
   an oxidized electron carrier + (S)-mandelate -> A(H2) + phenylglyoxylate  (system)
   Genes: BP1293 or BP1669
2. benzoylformate carboxy-lyase (BENZOYLFORMATE-DECARBOXYLASE-RXN), EC 4.1.1.7
   phenylglyoxylate + H+ -> benzaldehyde + CO2  (system)
   Genes: BP1535

protocatechuate degradation II (ortho-cleavage pathway)
1. beta-ketoadipate enol-lactone hydrolase (3-OXOADIPATE-ENOL-LACTONASE-RXN), EC 3.1.1.24
   (4,5-dihydro-5-oxofuran-2-yl)-acetate + H2O -> 3-oxoadipate + H+  (system)
   Genes: BP0225

catechol degradation to beta-ketoadipate
1. beta-ketoadipate enol-lactone hydrolase (3-OXOADIPATE-ENOL-LACTONASE-RXN), EC 3.1.1.24
   (4,5-dihydro-5-oxofuran-2-yl)-acetate + H2O -> 3-oxoadipate + H+  (system)
   Genes: BP0225

L-alanine biosynthesis I
1. L-valine:2-oxoglutarate aminotransferase;valine transaminase;branched chain amino acid transaminase (BRANCHED-CHAINAMINOTRANSFERVAL-RXN), EC 2.6.1.42
   2-oxoglutarate + L-valine <-> 3-methyl-2-oxobutanoate + L-glutamate  (system)
   Genes: BP0103 or BP0769 or BP3398 or BP3571
2. alanine racemase (ALARACECAT-RXN), EC 5.1.1.1
   L-alanine <-> D-alanine  (system)
   Genes: BP1221 or BP2228

L-valine degradation II
1. L-valine:2-oxoglutarate aminotransferase;valine transaminase;branched chain amino acid transaminase (BRANCHED-CHAINAMINOTRANSFERVAL-RXN), EC 2.6.1.42
   2-oxoglutarate + L-valine <-> 3-methyl-2-oxobutanoate + L-glutamate  (system)
   Genes: BP0103 or BP0769 or BP3398 or BP3571

N6-L-threonylcarbamoyladenosine37-modified tRNA biosynthesis
1. N6-L-threonylcarbamoyladenine synthase (RXN-14570), EC 2.3.1.234
   L-threonylcarbamoyladenylate + 16S -rRNA adenine -> AMP + N6-L-threonylcarbamoyladenine37-tRNAs  (system)
   Genes: BP0247 or BP1716 or BP3555

4-nitrophenol degradation II
1. 2-hydroxy-1,4-benzoquinone reductase;hydroxybenzoquinone reductase (1.6.5.7-RXN), EC 1.6.5.7
   2-hydroxy-1,4-benzoquinone + NADH + 2 H+ -> hydroxyquinol + NAD+  (system)
   Genes: BP1563

2,4,5-trichlorophenoxyacetate degradation
1. 2-hydroxy-1,4-benzoquinone reductase;hydroxybenzoquinone reductase (1.6.5.7-RXN), EC 1.6.5.7
   2-hydroxy-1,4-benzoquinone + NADH + 2 H+ -> hydroxyquinol + NAD+  (system)
   Genes: BP1563

L-methionine biosynthesis III
1. methionine synthase;cob(I)alamin-dependent methionine synthase (HOMOCYSMETB12-RXN), EC 2.1.1.13
   5-METHYL-THF-GLU-N + L-homocysteine -> L-methionine + H4PteGlun  (system)
   Genes: BP3594
2. methionine synthase;cobalamin-independent methionine synthase;5-methyltetrahydropteroyltriglutamate:homocysteine S-methyltransferase;homocysteine methyltransferase;cobalamin-independent homocysteine transmethylase (HOMOCYSMET-RXN), EC 2.1.1.14
   N5-methyltetrahydropteroyl tri-L-glutamate + L-homocysteine <-> tetrahydropteroyl tri-L-glutamate + L-methionine  (system)
   Genes: BP2543

L-methionine salvage from L-homocysteine
1. methionine synthase;cob(I)alamin-dependent methionine synthase (HOMOCYSMETB12-RXN), EC 2.1.1.13
   5-METHYL-THF-GLU-N + L-homocysteine -> L-methionine + H4PteGlun  (system)
   Genes: BP3594

phosphopantothenate biosynthesis I
1. ketopantoate hydroxymethyltransferase;3-methyl-2-oxobutanoate hydroxymethyltransferase (3-CH3-2-OXOBUTANOATE-OH-CH3-XFER-RXN), EC 2.1.2.11
   3-methyl-2-oxobutanoate + (-)CH2H4folate + H2O <-> 2-dehydropantoate + H4PteGlun  (system)
   Genes: BP2850
2. pantoate:beta-alanine ligase;pantoate beta-alanine ligase;pantothenate synthetase (PANTOATE-BETA-ALANINE-LIG-RXN), EC 6.3.2.1
   ATP + beta-alanine + (R)-pantoate -> AMP + (R)-pantothenate + diphosphate + H+  (system)
   Genes: BP3821

dapdiamides biosynthesis
1. N-3-fumaroyl-(S)-2,3-diaminopropanoate aminotransferase (RXN-16985)
   ATP + N-3-fumaroyl-L-2,3-diaminopropanoate + L-glutamine + H2O -> AMP + N-3-fumaramoyl-L-2,3-diaminopropanoate + L-glutamate + diphosphate + H+  (system)
   Genes: BP3146

mevalonate degradation
1. hydroxymethylglutaryl-CoA lyase (HYDROXYMETHYLGLUTARYL-COA-LYASE-RXN), EC 4.1.3.4
   (S)-3-hydroxy-3-methylglutaryl-CoA -> acetoacetate + acetyl-CoA  (system)
   Genes: BP0556 or BP3695 or BP3847

ketogenesis
1. hydroxymethylglutaryl-CoA lyase (HYDROXYMETHYLGLUTARYL-COA-LYASE-RXN), EC 4.1.3.4
   (S)-3-hydroxy-3-methylglutaryl-CoA -> acetoacetate + acetyl-CoA  (system)
   Genes: BP0556 or BP3695 or BP3847
2. acetyl-CoA acetyltransferase;acetyl-CoA C-acetyltransferase;acetoacetyl-CoA beta-ketothiolase;acetoacetyl-CoA thiolase (ACETYL-COA-ACETYLTRANSFER-RXN), EC 2.3.1.9
   2 acetyl-CoA <-> acetoacetyl-CoA + CoA  (system)
   Genes: BP0422 or BP0447 or BP2059

3-oxoadipate degradation
1. beta-ketoadipate:succinyl CoA transferase (3-OXOADIPATE-COA-TRANSFERASE-RXN), EC 2.8.3.6
   3-oxoadipate + succinyl-CoA -> 3-oxoadipyl-CoA + succinate  (system)
   Genes: BP0221 or BP0222 or BP1788 or BP1789
2. beta-ketoadipyl-CoA thiolase;succinyl-CoA:acetyl-CoA C-succinyltransferase;beta-ketoadipyl CoA thiolase;3-oxoadipyl-CoA thiolase (RXN-3641), EC 2.3.1.174
   3-oxoadipyl-CoA + CoA -> acetyl-CoA + succinyl-CoA  (system)
   Genes: BP2759

trans-4-hydroxy-L-proline degradation I
1. L-4-hydroxyglutamate semialdehyde dehydrogenase (RXN-14472)
   L-4-hydroxyglutamate semialdehyde + NAD+ + H2O -> erythro-4-hydroxy-L-glutamate + NADH + 2 H+  (system)
   Genes: BP0429
   Evidence: PMID 22516612

(S,S)-butanediol degradation
1. (S,S)-butanediol dehydrogenase;[(S,S)-2,3-butanediol-forming]-(S)-acetoin reductase;(S)-acetoin reductase [(S,S)-2,3-butanediol forming];[(S)-acetoin forming]-(S,S)-2,3-butanediol dehydrogenase (SS-BUTANEDIOL-DEHYDROGENASE-RXN), EC 1.1.1.76
   (S,S)-2,3-butanediol + NAD+ <-> (S)-acetoin + NADH + H+  (system)
   Genes: BP1923 or BP2853

(S,S)-butanediol biosynthesis
1. (S,S)-butanediol dehydrogenase;[(S,S)-2,3-butanediol-forming]-(S)-acetoin reductase;(S)-acetoin reductase [(S,S)-2,3-butanediol forming];[(S)-acetoin forming]-(S,S)-2,3-butanediol dehydrogenase (SS-BUTANEDIOL-DEHYDROGENASE-RXN), EC 1.1.1.76
   (S,S)-2,3-butanediol + NAD+ <-> (S)-acetoin + NADH + H+  (system)
   Genes: BP1923 or BP2853

fumigaclavine biosynthesis
1. chanoclavine-I aldehyde dehydrogenase (RXN-13476), EC 1.3.1.100
   chanoclavine-I aldehyde + NADPH + H+ -> dihydrochanoclavine-I aldehyde + NADP+  (system)
   Genes: BP1931
   Evidence: PMID 20526482

UDP-N-acetyl-D-glucosamine biosynthesis II
1. UDP-N-acetylglucosamine pyrophosphorylase;N-acetylglucosamine-1-phosphate uridyltransferase;N-acetylglucosamine-1-phosphate uridylyltransferase (NAG1P-URIDYLTRANS-RXN), EC 2.7.7.23
   N-acetyl-alpha-D-glucosamine 1-phosphate + H+ + UTP -> diphosphate + UDP-N-acetyl-alpha-D-glucosamine  (system)
   Genes: BP3730
2. L-glutaminemdashD-fructose-6-phosphate aminotransferase;glutamine:fructose-6-phosphate amidotransferase;D-glucosamine-6-phosphate synthase;glucosamine:fructose-6-phosphate aminotransferase;glucosamine-fructose-6-phosphate aminotransferase (L-GLN-FRUCT-6-P-AMINOTRANS-RXN), EC 2.6.1.16
   beta-D-fructofuranose 6-phosphate + L-glutamine <-> D-Glucosamine phosphate + L-glutamate  (system)
   Genes: BP0666

4-toluenesulfonate degradation I
1. 4-sulfobenzyl alcohol dehydrogenase (SOLDEHYD-RXN), EC 1.1.1.257
   4-sulfobenzyl alcohol + NAD+ <-> 4-sulfobenzaldehyde + NADH + H+  (system)
   Genes: BP0466

L-methionine biosynthesis II
1. cystathionine beta-lyase;L-cystathione beta-lyase;cystathionine-beta-lyase (RXN-15131)
   L-cystathionine -> 2-aminoprop-2-enoate + L-homocysteine + H+  (system)
   Genes: BP0112 or BP0815
2. methionine synthase;cobalamin-independent methionine synthase;5-methyltetrahydropteroyltriglutamate:homocysteine S-methyltransferase;homocysteine methyltransferase;cobalamin-independent homocysteine transmethylase (HOMOCYSMET-RXN), EC 2.1.1.14
   N5-methyltetrahydropteroyl tri-L-glutamate + L-homocysteine <-> tetrahydropteroyl tri-L-glutamate + L-methionine  (system)
   Genes: BP2543

S-adenosyl-L-methionine cycle I
1. methionine synthase;cobalamin-independent methionine synthase;5-methyltetrahydropteroyltriglutamate:homocysteine S-methyltransferase;homocysteine methyltransferase;cobalamin-independent homocysteine transmethylase (HOMOCYSMET-RXN), EC 2.1.1.14
   N5-methyltetrahydropteroyl tri-L-glutamate + L-homocysteine <-> tetrahydropteroyl tri-L-glutamate + L-methionine  (system)
   Genes: BP2543

L-arginine degradation XII
1. guanidinobutyrase;guanidinobutyrate amidinohydrolase (GUANIDINOBUTYRASE-RXN), EC 3.5.3.7
   4-guanidinobutanoate + H2O -> 4-aminobutanoate + urea  (system)
   Genes: BP1531

L-arginine degradation IX (arginine:pyruvate transaminase pathway)
1. guanidinobutyraldehyde dehydrogenase;4-guanidinobutyraldehyde dehydrogenase (1.2.1.54-RXN), EC 1.2.1.54
   4-guanidinobutyraldehyde + NAD+ + H2O -> 4-guanidinobutanoate + NADH + 2 H+  (system)
   Genes: BP2303
2. guanidinobutyrase;guanidinobutyrate amidinohydrolase (GUANIDINOBUTYRASE-RXN), EC 3.5.3.7
   4-guanidinobutanoate + H2O -> 4-aminobutanoate + urea  (system)
   Genes: BP1531

L-arginine degradation VIII (arginine oxidase pathway)
1. guanidinobutyraldehyde dehydrogenase;4-guanidinobutyraldehyde dehydrogenase (1.2.1.54-RXN), EC 1.2.1.54
   4-guanidinobutyraldehyde + NAD+ + H2O -> 4-guanidinobutanoate + NADH + 2 H+  (system)
   Genes: BP2303
2. guanidinobutyrase;guanidinobutyrate amidinohydrolase (GUANIDINOBUTYRASE-RXN), EC 3.5.3.7
   4-guanidinobutanoate + H2O -> 4-aminobutanoate + urea  (system)
   Genes: BP1531

L-arginine degradation X (arginine monooxygenase pathway)
1. guanidinobutyrase;guanidinobutyrate amidinohydrolase (GUANIDINOBUTYRASE-RXN), EC 3.5.3.7
   4-guanidinobutanoate + H2O -> 4-aminobutanoate + urea  (system)
   Genes: BP1531

trans-zeatin biosynthesis
1. trans-zeatin riboside monophosphate phosphoribohydrolase (RXN-4314)
   trans-zeatin riboside monophosphate + H2O -> ribose-5-phosphate + trans-zeatin  (system)
   Genes: BP0547
   Evidence: PMID 17287810
2. N6-(Delta2-isopentenyl)-adenosine 5'-monophosphate phosphoribohydrolase (RXN-4313)
   N6-(Delta2-isopentenyl)-adenosine 5'-monophosphate + H2O -> ribose-5-phosphate + N6-dimethylallyladenine  (system)
   Genes: BP0547
   Evidence: PMID 17287810

cis-genanyl-CoA degradation
1. 3-hydroxy-3-isohexenylglutaryl-CoA lyase (4.1.3.26-RXN), EC 4.1.3.26
   3-hydroxy-3-(4-methylpent-3-en-1-yl)glutaryl-CoA -> acetate + 7-methyl-3-oxooct-6-enoyl-CoA  (system)
   Genes: BP0556 or BP3847
2. acetyl CoA synthetase;acetate:CoA ligase (AMP-forming);acetyl-CoA synthetase (AMP-forming);acetyl-coA synthetase (ACETATE--COA-LIGASE-RXN), EC 6.2.1.1
   acetate + ATP + CoA -> acetyl-CoA + AMP + diphosphate  (system)
   Genes: BP2409

terephthalate degradation
1. 1,2-dihydroxy-3,5-cyclohexadiene-1,4-dicarboxylate dehydrogenase (1.3.1.53-RXN), EC 1.3.1.53
   (1R,6S)-dihydroxycyclohexa-2,4-diene-1,4-dicarboxylate + NAD+ -> protocatechuate + CO2 + NADH  (system)
   Genes: BP1813

glycerophosphodiester degradation
1. glycerophosphodiester phosphodiesterase;glycerophosphodiesterase;glycerophosphoryl diester phosphodiesterase;phosphatidylglycerol phospholipase C (GLYCPDIESTER-RXN), EC 3.1.4.46
   Glycerophosphodiesters + H2O -> Alcohols + sn-glycerol 3-phosphate + H+  (system)
   Genes: BP1731
2. glycerol-3-phosphate dehydrogenase (RXN-15745), EC 1.1.5.3
   ETR-Quinones + sn-glycerol 3-phosphate -> glycerone phosphate + ETR-Quinols  (system)
   Genes: BP2644

D-arabinose degradation III
1. D-arabinonate dehydratase (ARABINONATE-DEHYDRATASE-RXN), EC 4.2.1.5
   D-arabinonate -> 2-dehydro-3-deoxy-D-arabinonate + H2O  (system)
   Genes: BP1161
2. alpha-ketoglutarate semialdehyde dehydrogenase;2,5-dioxopentanoate dehydrogenase;alpha-ketoglutaric semialdehyde dehydrogenase (25-DIOXOVALERATE-DEHYDROGENASE-RXN), EC 1.2.1.26
   2,5-dioxopentanoate + NADP+ + H2O -> 2-oxoglutarate + NADPH + 2 H+  (system)
   Genes: BP0207 or BP0360

putrebactin biosynthesis
1. putrescine hydroxylase (RXN-11006)
   A(H2) + oxygen + putrescine -> an oxidized electron carrier + N-hydroxyputrescine + H+ + H2O  (system)
   Genes: BP2456
   Evidence: PMID 18630910
2. hydroxyputrescine acyl transferase (RXN-11007)
   N-hydroxyputrescine + succinyl-CoA -> CoA + N-hydroxy-N-succinyl-putrescine  (system)
   Genes: BP2457
   Evidence: PMID 18630910

octaprenyl diphosphate biosynthesis
1. all-trans-octaprenyl-diphosphate synthase;octaprenyl diphosphate synthase (RXN-8992), EC 2.5.1.90
   5 isopentenyl diphosphate + (2E,6E)-farnesyl diphosphate -> all-trans-octaprenyl diphosphate + 5 diphosphate  (system)
   Genes: BP0751

formate assimilation into 5,10-methylenetetrahydrofolate
1. 5,10-methylenetetrahydrofolate:NADP+ oxidoreductase;methylenetetrahydrofolate dehydrogenase;NADP-dependent methylenetetrahydrofolate dehydrogenase;NADP-dependent methylene tetrahydrofolate dehydrogenase;NADP+-dependent methylenetetrahydrofolate dehydrogenase (METHYLENETHFDEHYDROG-NADP-RXN), EC 1.5.1.5
   (-)CH2H4folate + NADP+ <-> 5-10-METHENYL-THF-GLU-N + NADPH  (system)
   Genes: BP0990 or BP2522
2. 5,10-methenyl-tetrahydropteroyl-[gamma-Glu] 5-hydrolase (decyclizing);methenyl tetrahydrofolate cyclohydrolase;5,10-methenyltetrahydrofolate 5-hydrolase (decyclizing);methenyltetrahydrofolate cyclohydrolase (METHENYLTHFCYCLOHYDRO-RXN), EC 3.5.4.9
   5-10-METHENYL-THF-GLU-N + H2O <-> FORMYL-THF-GLU-N + H+  (system)
   Genes: BP0990 or BP2522

polymyxin resistance
1. lipid IVA 4-amino-4-deoxy-L-arabinosyltransferase (RXN0-2001), EC 2.4.2.43
   4-amino-4-deoxy-alpha-L-arabinopyranosyl ditrans,octacis-undecaprenyl phosphate + alpha-D-Kdo-(2rarr4)-alpha-D-Kdo-(2rarr6)-lipid A -> di-trans,octa-cis-undecaprenyl phosphate + 4'-alpha-L-Ara4N-alpha-Kdo-(2rarr4)-alpha-Kdo-(2rarr6)-[P4'-alpha-L-ara4N]-lipid A  (system)
   Genes: BP0398
2. UDP-beta-L-threo-pentapyranos-4-ulose aminotransferase;UDP-4-amino-4-deoxy-L-arabinose aminotransferase (RXN0-1863), EC 2.6.1.92, 2.6.1.87
   2-oxoglutarate + UDP-4-amino-4-deoxy-beta-L-arabinopyranose <-> UDP-beta-L-threo-pentapyranos-4-ulose + L-glutamate  (system)
   Genes: BP0088

nitrilotriacetate degradation
1. nitrilotriacetate monooxygenase (RXN-9508), EC 1.14.14.10
   nitrilotriacetate + FMNH2 + oxygen -> iminodiacetate + FMN + glyoxylate + H2O  (system)
   Genes: BP3252
   Evidence: PMID 1735711, 8892809, 9023192

4-hydroxy-2(1H)-quinolone biosynthesis
1. anthranilate synthase (ANTHRANSYN-RXN), EC 4.1.3.27
   chorismate + L-glutamine <-> anthranilate + L-glutamate + H+ + pyruvate  (system)
   Genes: BP3262 or BP3263 or BP3264
2. 2-aminobenzoate-CoA ligase;anthranilate-CoA ligase;anthranilate-coenzyme A ligase (AMINOBENZCOALIG-RXN), EC 6.2.1.32
   anthranilate + ATP + CoA -> anthraniloyl-CoA + AMP + diphosphate  (system)
   Genes: BP0311

2-heptyl-3-hydroxy-4(1H)-quinolone biosynthesis
1. anthranilate synthase (ANTHRANSYN-RXN), EC 4.1.3.27
   chorismate + L-glutamine <-> anthranilate + L-glutamate + H+ + pyruvate  (system)
   Genes: BP3262 or BP3263 or BP3264
2. 2-aminobenzoate-CoA ligase;anthranilate-CoA ligase;anthranilate-coenzyme A ligase (AMINOBENZCOALIG-RXN), EC 6.2.1.32
   anthranilate + ATP + CoA -> anthraniloyl-CoA + AMP + diphosphate  (system)
   Genes: BP0311

aurachin A, B, C and D biosynthesis
1. 2-aminobenzoate-CoA ligase;anthranilate-CoA ligase;anthranilate-coenzyme A ligase (AMINOBENZCOALIG-RXN), EC 6.2.1.32
   anthranilate + ATP + CoA -> anthraniloyl-CoA + AMP + diphosphate  (system)
   Genes: BP0311

aurachin RE biosynthesis
1. 2-aminobenzoate-CoA ligase;anthranilate-CoA ligase;anthranilate-coenzyme A ligase (AMINOBENZCOALIG-RXN), EC 6.2.1.32
   anthranilate + ATP + CoA -> anthraniloyl-CoA + AMP + diphosphate  (system)
   Genes: BP0311

anthranilate degradation II (aerobic)
1. 2-aminobenzoate-CoA ligase;anthranilate-CoA ligase;anthranilate-coenzyme A ligase (AMINOBENZCOALIG-RXN), EC 6.2.1.32
   anthranilate + ATP + CoA -> anthraniloyl-CoA + AMP + diphosphate  (system)
   Genes: BP0311

anthranilate degradation III (anaerobic)
1. 2-aminobenzoate-CoA ligase;anthranilate-CoA ligase;anthranilate-coenzyme A ligase (AMINOBENZCOALIG-RXN), EC 6.2.1.32
   anthranilate + ATP + CoA -> anthraniloyl-CoA + AMP + diphosphate  (system)
   Genes: BP0311

beta-alanine biosynthesis II
1. propanoate:CoA ligase (AMP-forming);propionate-CoA ligase;propionyl-CoA synthetase (PROPIONATE--COA-LIGASE-RXN), EC 6.2.1.17
   ATP + CoA + propanoate -> AMP + diphosphate + propanoyl-CoA  (system)
   Genes: BP2409
2. 3-hydroxypropionyl-CoA dehydratase;D-specific acryloyl-CoA hydratase (RXN-6383), EC 4.2.1.116
   3-hydroxypropanoyl-CoA <-> acryloyl-CoA + H2O  (system)
   Genes: BP0029 or BP0145 or BP0627 or BP0662 or BP1808 or BP2063 or BP2093 or BP3844

L-alanine degradation I
1. alanine racemase (ALARACECAT-RXN), EC 5.1.1.1
   L-alanine <-> D-alanine  (system)
   Genes: BP1221 or BP2228
2. D-alanine:quinone oxidoreductase (deaminating) (DALADEHYDROG-RXN)
   D-alanine + ETR-Quinones + H2O -> ammonium + ETR-Quinols + pyruvate  (system)
   Genes: BP1818 or BP2210 or BP3009

oleandomycin activation/inactivation
1. glucosyl-oleandomycin-exporting ATPase (TRANS-RXN-220)
   ATP + H2O -> ADP + H+ + phosphate  (system)
   Genes: BP1706 or BP1761 or BP3034

betalamic acid biosynthesis
1. 4,5-DOPA dioxygenase extradiol;4,5-DOPA-dioxygenase (RXN-8460), EC 1.13.11.29
   L-dopa + oxygen -> 4,5-seco-dopa + H+  (system)
   Genes: BP2013

glyphosate degradation III
1. adenine phosphoribosyltransferase (ADENPRIBOSYLTRAN-RXN), EC 2.4.2.7
   adenine + 5-phospho-alpha-D-ribose 1-diphosphate -> AMP + diphosphate  (system)
   Genes: BP0264
2. diphosphate phosphatase;inorganic pyrophosphatase;inorganic diphosphatase (INORGPYROPHOSPHAT-RXN), EC 3.6.1.1
   diphosphate + H2O -> H+ + 2 phosphate  (system)
   Genes: BP2533

aminomethylphosphonate degradation
1. adenine phosphoribosyltransferase (ADENPRIBOSYLTRAN-RXN), EC 2.4.2.7
   adenine + 5-phospho-alpha-D-ribose 1-diphosphate -> AMP + diphosphate  (system)
   Genes: BP0264
2. diphosphate phosphatase;inorganic pyrophosphatase;inorganic diphosphatase (INORGPYROPHOSPHAT-RXN), EC 3.6.1.1
   diphosphate + H2O -> H+ + 2 phosphate  (system)
   Genes: BP2533

adenine and adenosine salvage I
1. adenine phosphoribosyltransferase (ADENPRIBOSYLTRAN-RXN), EC 2.4.2.7
   adenine + 5-phospho-alpha-D-ribose 1-diphosphate -> AMP + diphosphate  (system)
   Genes: BP0264

adenine salvage
1. adenine phosphoribosyltransferase (ADENPRIBOSYLTRAN-RXN), EC 2.4.2.7
   adenine + 5-phospho-alpha-D-ribose 1-diphosphate -> AMP + diphosphate  (system)
   Genes: BP0264

adenine and adenosine salvage II
1. adenine phosphoribosyltransferase (ADENPRIBOSYLTRAN-RXN), EC 2.4.2.7
   adenine + 5-phospho-alpha-D-ribose 1-diphosphate -> AMP + diphosphate  (system)
   Genes: BP0264

protein N-glycosylation (bacterial)
1. GalNAc-alpha-(1rarr4)-GalNAc-alpha-(1rarr3)-diNAcBac-PP-undecaprenol alpha-1,4-N-acetyl-D-galactosaminyltransferase (RXN-13276), EC 2.4.1.292
   N-acetyl-D-galactosaminyl-alpha-(1rarr4)-N-acetyl-D-galactosaminyl-alpha-(1rarr3)-N,N'-diacetyl-alpha-D-bacillosaminyl-diphospho-tritrans,heptacis-undecaprenol + 3 UDP-N-acetyl-alpha-D-galactosamine -> (N-acetylgalactosaminyl)5-N,N'-diacetylbacillosaminyl-diphospho-tri-trans,hepta-cis-undecaprenol + 3 H+ + 3 UDP  (system)
   Genes: BP3145 or BP3147
   Evidence: PMID 19159314, 16186480, 21606362

proline to cytochrome bo oxidase electron transfer
1. proline dehydrogenase (RXN0-7008), EC 1.5.5.2
   L-proline + UQ -> (S)-1-pyrroline-5-carboxylate + H+ + UQH2  (system)
   Genes: BP2749
2. ubiquinol oxidase (H+-transporting) (RXN0-5268), EC 1.10.3.10
   oxygen + 2 UQH2 -> 2 UQ + 2 H2O  (system)
   Genes: BP2728 or BP2729 or BP2730 or BP2930 or BP2931 or BP2932 or BP2933

acrylate degradation
1. malonate-semialdehyde dehydrogenase (RXN-9958), EC 1.2.1.18
   CoA + 3-oxopropanoate + NAD(P)+ -> acetyl-CoA + CO2 + NADH-P-OR-NOP  (system)
   Genes: BP1615

pyrimidine nucleobases salvage I
1. uracil phosphoribosyltransferase (URACIL-PRIBOSYLTRANS-RXN), EC 2.4.2.9
   5-phospho-alpha-D-ribose 1-diphosphate + uracil -> diphosphate + UMP  (system)
   Genes: BP1052

mevalonate pathway III (archaea)
1. acetyl-CoA acetyltransferase;acetyl-CoA C-acetyltransferase;acetoacetyl-CoA beta-ketothiolase;acetoacetyl-CoA thiolase (ACETYL-COA-ACETYLTRANSFER-RXN), EC 2.3.1.9
   2 acetyl-CoA <-> acetoacetyl-CoA + CoA  (system)
   Genes: BP0422 or BP0447 or BP2059

mevalonate pathway I
1. acetyl-CoA acetyltransferase;acetyl-CoA C-acetyltransferase;acetoacetyl-CoA beta-ketothiolase;acetoacetyl-CoA thiolase (ACETYL-COA-ACETYLTRANSFER-RXN), EC 2.3.1.9
   2 acetyl-CoA <-> acetoacetyl-CoA + CoA  (system)
   Genes: BP0422 or BP0447 or BP2059

isoprene biosynthesis II (engineered)
1. acetyl-CoA acetyltransferase;acetyl-CoA C-acetyltransferase;acetoacetyl-CoA beta-ketothiolase;acetoacetyl-CoA thiolase (ACETYL-COA-ACETYLTRANSFER-RXN), EC 2.3.1.9
   2 acetyl-CoA <-> acetoacetyl-CoA + CoA  (system)
   Genes: BP0422 or BP0447 or BP2059

isopropanol biosynthesis (engineered)
1. acetyl-CoA acetyltransferase;acetyl-CoA C-acetyltransferase;acetoacetyl-CoA beta-ketothiolase;acetoacetyl-CoA thiolase (ACETYL-COA-ACETYLTRANSFER-RXN), EC 2.3.1.9
   2 acetyl-CoA <-> acetoacetyl-CoA + CoA  (system)
   Genes: BP0422 or BP0447 or BP2059

polyhydroxybutanoate biosynthesis
1. acetyl-CoA acetyltransferase;acetyl-CoA C-acetyltransferase;acetoacetyl-CoA beta-ketothiolase;acetoacetyl-CoA thiolase (ACETYL-COA-ACETYLTRANSFER-RXN), EC 2.3.1.9
   2 acetyl-CoA <-> acetoacetyl-CoA + CoA  (system)
   Genes: BP0422 or BP0447 or BP2059
2. 3-hydroxybutyryl-CoA dehydrogenase;acetoacetyl-CoA reductase (RXN-5901), EC 1.1.1.36
   acetoacetyl-CoA + NADPH + H+ -> (3R)-3-hydroxybutanoyl-CoA + NADP+  (system)
   Genes: BP0772 or BP1150 or BP1672 or BP3244
   Evidence: PMID 10099235

pyruvate fermentation to acetone
1. acetyl-CoA acetyltransferase;acetyl-CoA C-acetyltransferase;acetoacetyl-CoA beta-ketothiolase;acetoacetyl-CoA thiolase (ACETYL-COA-ACETYLTRANSFER-RXN), EC 2.3.1.9
   2 acetyl-CoA <-> acetoacetyl-CoA + CoA  (system)
   Genes: BP0422 or BP0447 or BP2059

ketolysis
1. acetyl-CoA acetyltransferase;acetyl-CoA C-acetyltransferase;acetoacetyl-CoA beta-ketothiolase;acetoacetyl-CoA thiolase (ACETYL-COA-ACETYLTRANSFER-RXN), EC 2.3.1.9
   2 acetyl-CoA <-> acetoacetyl-CoA + CoA  (system)
   Genes: BP0422 or BP0447 or BP2059
2. succinyl-CoA:acetoacetate CoA-transferase (RXNI-2), EC 2.8.3.5
   acetoacetate + succinyl-CoA <-> acetoacetyl-CoA + succinate  (system)
   Genes: BP2400

mevalonate pathway II (archaea)
1. acetyl-CoA acetyltransferase;acetyl-CoA C-acetyltransferase;acetoacetyl-CoA beta-ketothiolase;acetoacetyl-CoA thiolase (ACETYL-COA-ACETYLTRANSFER-RXN), EC 2.3.1.9
   2 acetyl-CoA <-> acetoacetyl-CoA + CoA  (system)
   Genes: BP0422 or BP0447 or BP2059

acetoacetate degradation (to acetyl CoA)
1. acetyl-CoA acetyltransferase;acetyl-CoA C-acetyltransferase;acetoacetyl-CoA beta-ketothiolase;acetoacetyl-CoA thiolase (ACETYL-COA-ACETYLTRANSFER-RXN), EC 2.3.1.9
   2 acetyl-CoA <-> acetoacetyl-CoA + CoA  (system)
   Genes: BP0422 or BP0447 or BP2059

NADH repair
1. NADHX epimerase (RXN-12752), EC 5.1.99.6
   (R)-NADHX -> (S)-NADHX  (system)
   Genes: BP3303
   Evidence: PMID 21994945

hopanoid biosynthesis (bacteria)
1. hydroxysqualene synthase (RXN-17129), EC 4.2.3.156
   presqualene diphosphate + H2O -> hydroxysqualene + diphosphate  (system)
   Genes: BP1220
2. hydroxysqualene dehydroxylase (RXN-17128), EC 1.17.8.1
   hydroxysqualene + FADH2 -> FAD + H+ + squalene + H2O  (system)
   Genes: BP1218

peptidoglycan maturation (meso-diaminopimelate containing)
1. peptidoglycan D,D-carboxypeptidase;peptidoglycan D, D carboxypeptidase;D-alanyl-D-alanine carboxypeptidase;murein DD-carboxypeptidase (RXN-16649), EC 3.4.16.4
   CPD-17927 + H2O -> CPD-17926 + D-alanine  (system)
   Genes: BP0905 or BP3655
2. peptidoglycan D,D transpeptidase;peptidoglycan D,D-transpeptidase (RXN-16659), EC 3.4.16.4
   CPD-17927 + CPD-17931 -> a nascent peptidoglycan with D,D cross-links (meso-diaminopimelate containing) + D-alanine  (system)
   Genes: BP0905 or BP3655

L-asparagine biosynthesis III (tRNA-dependent)
1. anspartyl-tRNA(Asn) amidotransferase;glutamyl-tRNAGln amidotransferase (6.3.5.6-RXN), EC 6.3.5.6
   ATP + L-glutamine + L-aspartyl-tRNAAsn + H2O -> ADP + Charged-ASN-tRNAs + L-glutamate + H+ + phosphate  (system)
   Genes: BP0372 or BP1827 or BP3321 or BP3426 or BP3713

hypoglycin biosynthesis
1. threonine dehydratase;threonine deaminase (RXN-15122)
   L-threonine <-> (2Z)-2-aminobut-2-enoate + H+ + H2O  (system)
   Genes: BP0139 or BP0798

L-threonine degradation I
1. threonine dehydratase;threonine deaminase (RXN-15122)
   L-threonine <-> (2Z)-2-aminobut-2-enoate + H+ + H2O  (system)
   Genes: BP0139 or BP0798

ethanol degradation III
1. acetaldehyde dehydrogenase (NAD+) (RXN66-3), EC 1.2.1.3
   acetaldehyde + NAD+ + H2O -> acetate + NADH + 2 H+  (system)
   Genes: BP2157
2. acetyl CoA synthetase;acetate:CoA ligase (AMP-forming);acetyl-CoA synthetase (AMP-forming);acetyl-coA synthetase (ACETATE--COA-LIGASE-RXN), EC 6.2.1.1
   acetate + ATP + CoA -> acetyl-CoA + AMP + diphosphate  (system)
   Genes: BP2409

acetate conversion to acetyl-CoA
1. acetyl CoA synthetase;acetate:CoA ligase (AMP-forming);acetyl-CoA synthetase (AMP-forming);acetyl-coA synthetase (ACETATE--COA-LIGASE-RXN), EC 6.2.1.1
   acetate + ATP + CoA -> acetyl-CoA + AMP + diphosphate  (system)
   Genes: BP2409

FR-900098 and FR-33289 antibiotics biosynthesis
1. FR-33289 synthase (RXN-15082)
   2-oxoglutarate + FR-900098 + oxygen -> CO2 + FR-33289 + succinate  (system)
   Genes: BP0926
   Evidence: PMID 20142041

L-lysine biosynthesis V
1. [LysW]-L-2-aminoadipate 6-phosphate reductase (RXN-5183)
   C-terminal-L-glutamyl-gamma-L-alpha-aminoadipate 6-phosphate(4-) + NADPH + H+ -> C-terminal-L-glutamyl-gamma-L-alpha-aminoadipate semialdehyde(2-) + NADP+ + phosphate  (system)
   Genes: BP2960
2. alpha-aminoadipate aminotransferase;L-2-aminoadipate aminotransferase;2-aminoadipate-2-oxoglutarate aminotransferase (2-AMINOADIPATE-AMINOTRANSFERASE-RXN), EC 2.6.1.39
   2-oxoglutarate + L-2-aminoadipate <-> 2-oxoadipate + L-glutamate  (system)
   Genes: BP0412 or BP0559 or BP2292 or BP2580 or BP2599 or BP3156 or BP3685

hypotaurine degradation
1. acetaldehyde dehydrogenase (NAD+) (RXN66-3), EC 1.2.1.3
   acetaldehyde + NAD+ + H2O -> acetate + NADH + 2 H+  (system)
   Genes: BP2157
2. hypotaurinemdashpyruvate aminotransferase (RXN-14907), EC 2.6.1.77
   hypotaurine + pyruvate <-> 2-sulfinoacetaldehyde + L-alanine  (system)
   Genes: BP0721
   Evidence: PMID 23603744

CMP phosphorylation
1. CMP kinase;cytidine monophosphate kinase (RXN-11832), EC 2.7.4.14, 2.7.4.25
   ATP + CMP -> ADP + CDP  (system)
   Genes: BP0949
2. CDP kinase (CDPKIN-RXN), EC 2.7.4.6
   ATP + CDP -> ADP + CTP  (system)
   Genes: BP2202

L-isoleucine biosynthesis V
1. L-isoleucine:2-oxoglutarate aminotransferase;isoleucine transaminase;branched-chain-amino-acid aminotransferase (BRANCHED-CHAINAMINOTRANSFERILEU-RXN), EC 2.6.1.42
   2-oxoglutarate + L-isoleucine <-> (S)-3-methyl-2-oxopentanoate + L-glutamate  (system)
   Genes: BP0103 or BP0769 or BP3398 or BP3571
2. 3-methyl-2-oxopentanoate dehydrogenase;2-keto-3-methyl-valerate dehydrogenase (2KETO-3METHYLVALERATE-RXN)
   (S)-3-methyl-2-oxopentanoate + CoA + NAD+ <-> 2-methylbutanoyl-CoA + CO2 + NADH  (system)
   Genes: BP1729

L-isoleucine degradation II
1. L-isoleucine:2-oxoglutarate aminotransferase;isoleucine transaminase;branched-chain-amino-acid aminotransferase (BRANCHED-CHAINAMINOTRANSFERILEU-RXN), EC 2.6.1.42
   2-oxoglutarate + L-isoleucine <-> (S)-3-methyl-2-oxopentanoate + L-glutamate  (system)
   Genes: BP0103 or BP0769 or BP3398 or BP3571

S-methyl-5-thio-alpha-D-ribose 1-phosphate degradation
1. 2-oxoglutaramate amidase;2-ketoglutaramate amidase;2-oxoglutaramate omega-amidase (RXN-13072), EC 3.5.1.111
   2-oxoglutaramate + H2O -> 2-oxoglutarate + ammonium  (system)
   Genes: BP2910
   Evidence: PMID 21288482

muropeptide degradation
1. murein LD-carboxypeptidase;L,D-carboxypeptidase (RXN0-5227), EC 3.4.17.13
   L-alanyl-gamma-D-glutamyl-meso-2,6-diaminopimeloyl-D-alanine + H2O -> D-alanine + L-alanyl-gamma-D-glutamyl-meso-diaminopimelate  (system)
   Genes: BP1166 or BP1701

glycerol degradation I
1. glycerol kinase (GLYCEROL-KIN-RXN), EC 2.7.1.30
   ATP + glycerol <-> ADP + sn-glycerol 3-phosphate + H+  (system)
   Genes: BP3825
2. glycerol-3-phosphate dehydrogenase (RXN-15745), EC 1.1.5.3
   ETR-Quinones + sn-glycerol 3-phosphate -> glycerone phosphate + ETR-Quinols  (system)
   Genes: BP2644

glycerol-3-phosphate shuttle
1. glycerol-3-phosphate dehydrogenase (RXN-15745), EC 1.1.5.3
   ETR-Quinones + sn-glycerol 3-phosphate -> glycerone phosphate + ETR-Quinols  (system)
   Genes: BP2644

arsenite oxidation I (respiratory)
1. cytochrome c oxidase (CYTOCHROME-C-OXIDASE-RXN), EC 1.9.3.1
   4 A-REDUCED-TORY-PROTEIN + oxygen + 4 H+ -> 4 Cytochromes-C-Oxidized + 2 H2O  (system)
   Genes: BP3740 or BP3743 or BP3744

NAD salvage pathway I
1. nicotinate phosphoribosyltransferase;nicotinate phosphoribosyl transferase (NICOTINATEPRIBOSYLTRANS-RXN), EC 6.3.4.21
   ATP + nicotinate + 5-phospho-alpha-D-ribose 1-diphosphate + H2O -> ADP + beta-nicotinate D-ribonucleotide + diphosphate + phosphate  (system)
   Genes: BP3583
2. nicotinamide mononucleotide adenylyltransferase;nicotinate nucleotide adenylyltransferase;nicotinate mononucleotide adenylyltransferase;nicotinate-mononucleotide adenylyltransferase (NICONUCADENYLYLTRAN-RXN), EC 2.7.7.18
   ATP + beta-nicotinate D-ribonucleotide + H+ -> nicotinate adenine dinucleotide + diphosphate  (system)
   Genes: BP2311

pyridine nucleotide cycling (plants)
1. nicotinate phosphoribosyltransferase;nicotinate phosphoribosyl transferase (NICOTINATEPRIBOSYLTRANS-RXN), EC 6.3.4.21
   ATP + nicotinate + 5-phospho-alpha-D-ribose 1-diphosphate + H2O -> ADP + beta-nicotinate D-ribonucleotide + diphosphate + phosphate  (system)
   Genes: BP3583
2. nicotinamide mononucleotide adenylyltransferase;nicotinate nucleotide adenylyltransferase;nicotinate mononucleotide adenylyltransferase;nicotinate-mononucleotide adenylyltransferase (NICONUCADENYLYLTRAN-RXN), EC 2.7.7.18
   ATP + beta-nicotinate D-ribonucleotide + H+ -> nicotinate adenine dinucleotide + diphosphate  (system)
   Genes: BP2311

aerobic respiration III (alternative oxidase pathway)
1. NADH dehydrogenase;proton-translocating NADH-quinone oxidoreductase;NADH-ubiquinone oxidoreductase;NADH:ubiquinone oxidoreductase (H+-transporting) (NADH-DEHYDROG-A-RXN), EC 1.6.5.3
   NADH + H+ + UQ <-> NAD+ + UQH2  (system)
   Genes: BP0842 or BP0843 or BP0844 or BP0845 or BP0846 or BP0847 or BP0849 or BP0852 or BP0854 or BP1691
2. succinate dehydrogenase;succinate:quinone oxidoreductase;succinate-ubiquinone reductase;succinate dehydrogenase (ubiquinone) (SUCCINATE-DEHYDROGENASE-UBIQUINONE-RXN), EC 1.3.5.1
   succinate + UQ -> fumarate + UQH2  (system)
   Genes: BP2360 or BP2361

Fe(II) oxidation
1. NADH dehydrogenase;proton-translocating NADH-quinone oxidoreductase;NADH-ubiquinone oxidoreductase;NADH:ubiquinone oxidoreductase (H+-transporting) (NADH-DEHYDROG-A-RXN), EC 1.6.5.3
   NADH + H+ + UQ <-> NAD+ + UQH2  (system)
   Genes: BP0842 or BP0843 or BP0844 or BP0845 or BP0846 or BP0847 or BP0849 or BP0852 or BP0854 or BP1691
2. ubiquinol--cytochrome-c reductase (RXN-15829), EC 1.10.2.2
   2 H+ + 2 A-REDUCED-TORY-PROTEIN + UQ -> 2 Cytochromes-C-Oxidized + UQH2  (system)
   Genes: BP0275 or BP0276 or BP0277

NADH to cytochrome bo oxidase electron transfer I
1. NADH dehydrogenase;proton-translocating NADH-quinone oxidoreductase;NADH-ubiquinone oxidoreductase;NADH:ubiquinone oxidoreductase (H+-transporting) (NADH-DEHYDROG-A-RXN), EC 1.6.5.3
   NADH + H+ + UQ <-> NAD+ + UQH2  (system)
   Genes: BP0842 or BP0843 or BP0844 or BP0845 or BP0846 or BP0847 or BP0849 or BP0852 or BP0854 or BP1691
2. ubiquinol oxidase (H+-transporting) (RXN0-5268), EC 1.10.3.10
   oxygen + 2 UQH2 -> 2 UQ + 2 H2O  (system)
   Genes: BP2728 or BP2729 or BP2730 or BP2930 or BP2931 or BP2932 or BP2933

NADH to cytochrome bd oxidase electron transfer I
1. NADH dehydrogenase;proton-translocating NADH-quinone oxidoreductase;NADH-ubiquinone oxidoreductase;NADH:ubiquinone oxidoreductase (H+-transporting) (NADH-DEHYDROG-A-RXN), EC 1.6.5.3
   NADH + H+ + UQ <-> NAD+ + UQH2  (system)
   Genes: BP0842 or BP0843 or BP0844 or BP0845 or BP0846 or BP0847 or BP0849 or BP0852 or BP0854 or BP1691
2. cytochrome bd-II terminal oxidase;cytochrome bd-I terminal oxidase (RXN0-5266), EC 1.10.3.14
   oxygen + 2 UQH2 -> 2 UQ + 2 H2O  (system)
   Genes: BP0259 or BP0260 or BP3225

NAD/NADH phosphorylation and dephosphorylation
1. NADH dehydrogenase;proton-translocating NADH-quinone oxidoreductase;NADH-ubiquinone oxidoreductase;NADH:ubiquinone oxidoreductase (H+-transporting) (NADH-DEHYDROG-A-RXN), EC 1.6.5.3
   NADH + H+ + UQ <-> NAD+ + UQH2  (system)
   Genes: BP0842 or BP0843 or BP0844 or BP0845 or BP0846 or BP0847 or BP0849 or BP0852 or BP0854 or BP1691
2. NAD kinase;NAD(+) kinase (NAD-KIN-RXN), EC 2.7.1.23
   ATP + NAD+ -> ADP + NADP+ + H+  (system)
   Genes: BP2505

glycerol-3-phosphate to cytochrome bo oxidase electron transfer
1. ubiquinol oxidase (H+-transporting) (RXN0-5268), EC 1.10.3.10
   oxygen + 2 UQH2 -> 2 UQ + 2 H2O  (system)
   Genes: BP2728 or BP2729 or BP2730 or BP2930 or BP2931 or BP2932 or BP2933

D-lactate to cytochrome bo oxidase electron transfer
1. ubiquinol oxidase (H+-transporting) (RXN0-5268), EC 1.10.3.10
   oxygen + 2 UQH2 -> 2 UQ + 2 H2O  (system)
   Genes: BP2728 or BP2729 or BP2730 or BP2930 or BP2931 or BP2932 or BP2933
2. D-lactate dehydrogenase (DLACTDEHYDROGFAD-RXN), EC 1.1.5.12
   (R)-lactate + UQ -> pyruvate + UQH2  (system)
   Genes: BP0651

pyruvate to cytochrome bo oxidase electron transfer
1. ubiquinol oxidase (H+-transporting) (RXN0-5268), EC 1.10.3.10
   oxygen + 2 UQH2 -> 2 UQ + 2 H2O  (system)
   Genes: BP2728 or BP2729 or BP2730 or BP2930 or BP2931 or BP2932 or BP2933